One subsystem of AGORA2 Salmonella enterica subsp enterica serovar Enteritidis str 635290 58, a genome-scale metabolic model of Salmonella enterica subsp enterica serovar Enteritidis str 635290 58, version 2.01: 3 reactions and 1 gene.

1. Myo-Inositol 1-Phosphatase, EC 3.1.3.25
   Water + 1D-myo-inositol 1-phosphate(2-) -> myo-inositol + hydrogenphosphate  (cytosol)
   Genes: SEEE9058_RS37115

2. Myo-Inositol 3-Phosphatase, EC 3.1.3.25
   Water + 1D-myo-inositol 3-phosphate(2-) -> myo-inositol + hydrogenphosphate  (cytosol)
   Genes: SEEE9058_RS37115

3. Myo-Inositol 4-Phosphatase, EC 3.1.3.25
   Water + 1D-myo-inositol 4-phosphate(2-) -> myo-inositol + hydrogenphosphate  (cytosol)
   Genes: SEEE9058_RS37115

Subsystem: Inositol phosphate metabolism